Inositol phosphate metabolism in Bacillus thuringiensis serovar andalousiensis BGSC 4AW1
Subsystem of AGORA2 Bacillus thuringiensis serovar andalousiensis BGSC 4AW1, a genome-scale metabolic model of Bacillus thuringiensis serovar andalousiensis BGSC 4AW1, version 2.01. It holds 10 reactions and 7 genes.

1. 2-Inosose dehydratase, EC 4.2.1.44
   2-Inosose → D-2,3-Diketo 4-deoxy-epi-inositol + H2O  (cytosol)
   Genes: BTHUR0009_RS11665

2. D-2,3-Diketo 4-deoxy-epi-inositol dehydratase, EC 3.7.1
   D-2,3-Diketo 4-deoxy-epi-inositol + H2O → 2-deoxy-5-keto-D-gluconic acid + H+  (cytosol)
   Genes: BTHUR0009_RS11670

3. 5-deoxy-glucuronate isomerase (EC 5.3.1.-), EC 5.3.1.30
   5-Deoxy glucuronic acid ⇌ 2-deoxy-5-keto-D-gluconic acid  (cytosol)
   Genes: BTHUR0009_RS11655

4. 2-Deoxy-5-Keto-D-gluconate kinase, EC 2.7.1.92
   ATP + 2-deoxy-5-keto-D-gluconic acid → ADP + 6-phosphonato-5-dehydro-2-deoxy-D-gluconate(3-) + H+  (cytosol)
   Genes: BTHUR0009_RS11655 and BTHUR0009_RS11680

5. 2-Deoxy-5-keto-D-gluconate 6-phosphate aldolase, EC 4.1.2.29
   6-phosphonato-5-dehydro-2-deoxy-D-gluconate(3-) → Dihydroxyacetone phosphate + 3-oxopropanoate  (cytosol)
   Genes: BTHUR0009_RS11660

6. D-2,3-Dikety 4-deoxy-epi-inisitol dehydratase, EC 3.7.1.22
   D-2,3-Diketo 4-deoxy-epi-inositol + H2O → 5-Deoxy glucuronic acid + H+  (cytosol)
   Genes: BTHUR0009_RS11670

7. Myo-inositol-1-phosphate isomerase, EC 5.5.1.4
   1D-myo-inositol 1-phosphate(2-) ⇌ D-Glucose 6-phosphate  (cytosol)
   Genes: BTHUR0009_RS24730

8. Myo-Inositol 1-Phosphatase, EC 3.1.3.25
   H2O + 1D-myo-inositol 1-phosphate(2-) → myo-inositol + phosphate  (cytosol)
   Genes: BTHUR0009_RS18825

9. Myo-Inositol 3-Phosphatase, EC 3.1.3.25
   H2O + 1D-myo-inositol 3-phosphate(2-) → myo-inositol + phosphate  (cytosol)
   Genes: BTHUR0009_RS18825

10. Myo-Inositol 4-Phosphatase, EC 3.1.3.25
   H2O + 1D-myo-inositol 4-phosphate(2-) → myo-inositol + phosphate  (cytosol)
   Genes: BTHUR0009_RS18825